One subsystem of Results_151012_ethanol_0.25_iMM904_NADcorrected_1127_FTHFLm_YPEtoh_g_m_n_c (tlawrence3/Tasmanian-Devil), a genome-scale metabolic model of Saccharomyces cerevisiae S288C: 3 reactions and 1 gene.
The model file names no subsystems; reactions are grouped by the subsystem or pathway that their identifiers have in BiGG, VMH, KEGG or MetaCyc, so a group may be only a fragment of its pathway.

1. Thiamin phosphatase, EC 3.1.3.2
   Thiamin_monophosphate → Thiamin  (cytosol)

2. Thiamine diphosphokinase, EC 2.7.6.2
   Thiamin → Thiamine_diphosphate  (cytosol)
   Genes: THI80 [YOR143C]

3. Thiamine diphosphate kinase, EC 2.7.4.15, 2.7.6.2
   Thiamine_diphosphate → Thiamin_triphosphate  (cytosol)
   Genes: THI80 [YOR143C]

Subsystem: Thiamine metabolism